Path2Models BMID000000142148: Selenocompound metabolism
Organism: Shewanella putrefaciens (strain 200)
12 reactions and 13 genes.
The model assigns no subsystems; reactions are grouped by the KEGG pathway of their KEGG reaction, so a group may be only a fragment of its pathway. Arrows are two-way because the pipeline did not curate directions.

1. Hydrogen selenide:NADP+ oxidoreductase (MNXR15372_i), EC 1.8.1.2, 1.8.1.9
   2 H(+) + 3 H2O + 3 NADP(+) + hydrogen selenide <=> 5 H(+) + selenous acid + 3 NADPH  (intracellular)
   Genes: Sput200_1995

2. ATP:selenide, water phosphotransferase (MNXR4805_i), EC 2.7.9.3
   H2O + ATP + hydrogen selenide <=> H(+) + selenophosphate + AMP + phosphate  (intracellular)
   Genes: Sput200_0414

3. L-selenocysteine selenide-lyase (L-alanine-forming) (MNXR57189_i), EC 4.4.1.16
   H(+) + L-alanine zwitterion + an oxidized electron acceptor + hydrogen selenide <=> AH2 + L-selenocysteine zwitterion  (intracellular)
   Genes: Sput200_0831

4. O-phosphorylhomoserine:selenocysteine Se-(3-amino-3-carboxypropyl)transferase (MNXR15849_i), EC 2.5.1.-, 2.5.1.48
   H(+) + O-phosphonato-L-homoserine(2-) + L-selenocysteine zwitterion <=> H(+) + L-selenocystathionine + phosphate  (intracellular)
   Genes: Sput200_0547

5. O4-succinyl-L-homoserine:L-selenocysteine Se-(3-amino-3-carboxypropyl)transferase (MNXR11613_i), EC 2.5.1.48
   H(+) + L-selenocystathionine + succinate(2-) <=> L-selenocysteine zwitterion + O-succinyl-L-homoserinate(1-)  (intracellular)
   Genes: Sput200_0547

6. Selenocystathionine L-homocysteine-lyase (deaminating) (MNXR15847_i), EC 4.4.1.8
   2 H(+) + NH4(+) + pyruvate + selenohomocysteine <=> 2 H(+) + L-selenocystathionine + H2O  (intracellular)
   Genes: Sput200_1762

7. ATP:selenate adenylyltransferase (MNXR55908_i), EC 2.7.7.4
   2 H(+) + selenic acid + ATP <=> 2 H(+) + diphosphate(3-) + adenosine 5'-phosphoselenate  (intracellular)
   Genes: Sput200_3151 or Sput200_3152

8. Selenomethionine:tRNAMet ligase (AMP-forming) (MNXR59708_i), EC 6.1.1.10
   diphosphate(3-) + AMP + Sem-tRNA(Met) <=> L-selenomethionine + ATP + tRNA(Met)  (intracellular)
   Genes: Sput200_2243

9. Selenomethionine methanethiol-lyase (deaminating) (MNXR59707_i), EC 4.4.1.1, 4.4.1.11
   NH4(+) + 2-oxobutanoate + methylselenol <=> L-selenomethionine + H2O  (intracellular)
   Genes: Sput200_0659 or Sput200_1519

10. 5-methyltetrahydropteroyltri-L-glutamate:L-selenohomocysteine Se-methyltransferase (MNXR61122_i), EC 2.1.1.13, 2.1.1.14
   5 H(+) + L-selenomethionine + tetrahydropteroyltri-L-glutamate(4-) <=> 5 H(+) + selenohomocysteine + 5-methyltetrahydropteroyltri-L-glutamate(4-)  (intracellular)
   Genes: Sput200_2900 or Sput200_3070 or Sput200_3306

11. Se-methyl-L-selenocysteine methaneselenol-lyase (deaminating; pyruvate-forming) (MNXR61123_i), EC 4.4.1.16
   H2O + Se-methyl-L-selenocysteine zwitterion <=> NH4(+) + pyruvate + methylselenol  (intracellular)
   Genes: Sput200_0831

12. methaneselenol:NADP+ oxidoreductase (MNXR61128_i), EC 1.8.1.9
   2 H2O + 2 NADP(+) + methylselenol <=> 2 H(+) + Methylselenic acid + 2 NADPH  (intracellular)
   Genes: Sput200_1995

Genes: Sput200_1995, Sput200_0414, Sput200_0659, Sput200_1519, Sput200_2243, Sput200_0547, Sput200_0831, Sput200_3151, Sput200_3152, Sput200_1762, Sput200_2900, Sput200_3070, Sput200_3306